iMF721 (SophiaSantos/DesignOptimizationMicrobialCommunities): Glycerolipid metabolism
Organism: an organism or community that the file does not name
8 reactions.
The model file names no subsystems; reactions are grouped by the subsystem or pathway that their identifiers have in BiGG, VMH, KEGG or MetaCyc, so a group may be only a fragment of its pathway.

reaction | equation | compartment | EC | gene rule | PMID
Glycerol:NAD+ oxidoreductase | NAD_C21H26N7O14P2 + Glycerol <=> D-Glyceraldehyde + H+ + NADH_C21H27N7O14P2 | cytosol | 1.1.1.-, 1.1.1.1, 1.1.1.21 | - | -
D-Glyceraldehyde:NAD+ oxidoreductase | D-Glyceraldehyde + H2O_H2O + NAD_C21H26N7O14P2 <=> 2 H+ + NADH_C21H27N7O14P2 + Glycerate_C3H5O4 | cytosol | 1.2.1.3 | - | -
ATP:glycerol 3-phosphotransferase | ATP_C10H13N5O13P3 + Glycerol => ADP_C10H13N5O10P2 + Glycerol-3-phosphate_C3H8O6P | cytosol | 2.7.1.30 | - | -
ATP:1,2-diacylglycerol 3-phosphotransferase | 1,2-Diacyl-sn-glycerol_C5H6O5R2 + ATP_C10H13N5O13P3 <=> ADP_C10H13N5O10P2 + 1,2-diacyl-sn-glycerol 3-phosphate_C5H6O8PR2 | cytosol | 2.7.1.107 | - | -
1,2-Diacyl-sn-glycerol 3-phosphate phosphohydrolase | H2O_H2O + 1,2-diacyl-sn-glycerol 3-phosphate_C5H6O8PR2 => 1,2-Diacyl-sn-glycerol_C5H6O5R2 + H+ + Phosphate_HO4P | cytosol | 3.1.3.4, 3.1.3.81 | - | -
1-acylglycerol-3-phosphate O-acyltransferase | 1-Acyl-sn-glycerol 3-phosphate + Acyl-CoA_C22H32N7O17P3RS <=> CoA + 1,2-diacyl-sn-glycerol 3-phosphate_C5H6O8PR2 | cytosol | 2.3.1.51 | - | -
acyl-CoA:sn-glycerol-3-phosphate 1-O-acyltransferase | Acyl-CoA_C22H32N7O17P3RS + Glycerol-3-phosphate_C3H8O6P <=> CoA + 1-Acyl-sn-glycerol 3-phosphate | cytosol | 2.3.1.15 | - | -
rxn06145 | octadenoyl-acp + Myristoyl-CoA_C35H59N7O17P3S <=> Triacylglycerol_C6H5O6R3 | cytosol | 2.3.1.20 | - | -